Pathway: Phenylalanine metabolism - Acinetobacter baumannii TYTH-1
KEGG pathway abh00360
Organism: Acinetobacter baumannii TYTH-1 (Prokaryotes > Bacteria > other Gammaproteobacteria > Acinetobacter)
The steps and any description are KEGG's general ones. This genome's genes are matched to them by orthology.
Class: Metabolism > Amino acid metabolism

Phenylacetate degradation, phenylaxetate => acetyl-CoA/succinyl-CoA (module M00878, partly present)
(1) Phenylacetic acid => Phenylacetyl-CoA. ATP + Phenylacetic acid + CoA <=> AMP + Diphosphate + Phenylacetyl-CoA (R02539, EC 6.2.1.30). Catalysed by phenylacetate-CoA ligase: M3Q_1706.
(2) Phenylacetyl-CoA => 2-(1,2-Epoxy-1,2-dihydrophenyl)acetyl-CoA. Phenylacetyl-CoA + Oxygen + NADPH + H+ <=> 2-(1,2-Epoxy-1,2-dihydrophenyl)acetyl-CoA + H2O + NADP+ (R09838, EC 1.14.13.149). Catalysed by ring-1,2-phenylacetyl-CoA epoxidase subunit PaaA: M3Q_1697; ring-1,2-phenylacetyl-CoA epoxidase subunit PaaB: M3Q_1698; ring-1,2-phenylacetyl-CoA epoxidase subunit PaaC: M3Q_1699; ring-1,2-phenylacetyl-CoA epoxidase subunit PaaD: M3Q_1700; ring-1,2-phenylacetyl-CoA epoxidase subunit PaaE: M3Q_1701.
(3) 2-(1,2-Epoxy-1,2-dihydrophenyl)acetyl-CoA <=> 2-Oxepin-2(3H)-ylideneacetyl-CoA (R09837, EC 5.3.3.18). Catalysed by 2-(1,2-epoxy-1,2-dihydrophenyl)acetyl-CoA isomerase: M3Q_1703.
(4) 2-Oxepin-2(3H)-ylideneacetyl-CoA => 3-Oxo-5,6-dehydrosuberyl-CoA semialdehyde. 2-Oxepin-2(3H)-ylideneacetyl-CoA + H2O <=> 3-Oxo-5,6-dehydrosuberyl-CoA semialdehyde (R09836, EC 3.3.2.12). Catalysed by oxepin-CoA hydrolase / 3-oxo-5,6-dehydrosuberyl-CoA semialdehyde dehydrogenase: M3Q_1696.
(5) 3-Oxo-5,6-dehydrosuberyl-CoA semialdehyde => 3-Oxo-5,6-dehydrosuberyl-CoA. 3-Oxo-5,6-dehydrosuberyl-CoA semialdehyde + NADP+ + H2O <=> 3-Oxo-5,6-dehydrosuberyl-CoA + NADPH + H+ (R09820, EC 1.2.1.91). Catalysed by oxepin-CoA hydrolase / 3-oxo-5,6-dehydrosuberyl-CoA semialdehyde dehydrogenase: M3Q_1696.
(6) 3-Oxo-5,6-dehydrosuberyl-CoA => 5-Carboxy-2-pentenoyl-CoA. 3-Oxo-5,6-dehydrosuberyl-CoA + CoA <=> 5-Carboxy-2-pentenoyl-CoA + Acetyl-CoA (R09839, EC 2.3.1.223). Catalysed by 2-(1,2-epoxy-1,2-dihydrophenyl)acetyl-CoA isomerase: M3Q_1703.
(7) 5-Carboxy-2-pentenoyl-CoA => (3S)-3-Hydroxyadipyl-CoA. 5-Carboxy-2-pentenoyl-CoA + H2O <=> (3S)-3-Hydroxyadipyl-CoA (R06942, EC 4.2.1.17). Catalysed by enoyl-CoA hydratase: M3Q_1702, M3Q_1751, M3Q_339.
(8) (3S)-3-Hydroxyadipyl-CoA => 3-Oxoadipyl-CoA. (3S)-3-Hydroxyadipyl-CoA + NAD+ <=> 3-Oxoadipyl-CoA + NADH + H+ (R06941, EC 1.1.1.157). Catalysed by 3-hydroxybutyryl-CoA dehydrogenase: M3Q_1704, M3Q_1749.
(9) 3-Oxoadipyl-CoA => Succinyl-CoA. Reaction R00829. No gene is listed for this step.

Further reactions
* trans-Cinnamate => cis-3-(3-Carboxyethenyl)-3,5-cyclohexadiene-1,2-diol. trans-Cinnamate + Oxygen + NADH + H+ <=> cis-3-(3-Carboxyethenyl)-3,5-cyclohexadiene-1,2-diol + NAD+ (R06783, EC 1.14.12.19). Catalysed by 3-phenylpropionate/trans-cinnamate dioxygenase ferredoxin reductase component: M3Q_1249.
* Phenylpropanoate => cis-3-(Carboxy-ethyl)-3,5-cyclo-hexadiene-1,2-diol. Phenylpropanoate + Oxygen + NADH + H+ <=> cis-3-(Carboxy-ethyl)-3,5-cyclo-hexadiene-1,2-diol + NAD+ (R06782, EC 1.14.12.19). Catalysed by 3-phenylpropionate/trans-cinnamate dioxygenase ferredoxin reductase component: M3Q_1249.
* Phenylacetyl-CoA => Phenylacetic acid. Phenylacetyl-CoA + H2O <=> Phenylacetic acid + CoA (R09840, EC 3.1.2.-). Catalysed by acyl-CoA thioesterase: M3Q_1709.
* Phenylpyruvate <=> L-Phenylalanine. L-Phenylalanine + 2-Oxoglutarate <=> Phenylpyruvate + L-Glutamate (R00694, EC 2.6.1.1, 2.6.1.57, 2.6.1.9). Catalysed by aspartate aminotransferase: M3Q_3020; histidinol-phosphate aminotransferase: M3Q_878; aromatic-amino-acid transaminase: M3Q_308.
* D-Phenylalanine => Phenylpyruvate. D-Phenylalanine + H2O + Quinone <=> Phenylpyruvate + Ammonia + Hydroquinone (R01374, EC 1.4.5.1). Catalysed by D-amino-acid dehydrogenase: M3Q_2453, M3Q_329.
* Phenylpyruvate => 2-Hydroxyphenylacetate. Phenylpyruvate + Oxygen <=> 2-Hydroxyphenylacetate + CO2 (R01372, EC 1.13.11.27). Catalysed by 4-hydroxyphenylpyruvate dioxygenase: M3Q_158, M3Q_424.
* Phenylacetaldehyde <=> Phenylacetic acid. Phenylacetaldehyde + NAD+ + H2O <=> Phenylacetic acid + NADH + H+ (R02536, EC 1.2.1.39). Catalysed by phenylacetaldehyde dehydrogenase: M3Q_2312.
* 2-Phenylacetamide => Phenylacetic acid. 2-Phenylacetamide + H2O <=> Phenylacetic acid + Ammonia (R02540, EC 3.5.1.4). Catalysed by amidase: M3Q_2324.
* L-Phenylalanine => 2-Phenylacetamide. L-Phenylalanine + Oxygen <=> 2-Phenylacetamide + CO2 (R00698, EC 1.11.1.21). Catalysed by catalase-peroxidase: M3Q_662.
* Phenethylamine <=> Phenylacetaldehyde. Phenethylamine + Oxygen + H2O <=> Phenylacetaldehyde + Ammonia + Hydrogen peroxide (R02613, EC 1.4.3.21). Catalysed by primary-amine oxidase: M3Q_2314.
